Ether lipid metabolism in Helicobacter pylori Shi112
Subsystem of Path2Models BMID000000142699, a genome-scale metabolic model of Helicobacter pylori Shi112. It holds 4 reactions and 1 gene.
The model assigns no subsystems; reactions are grouped by the KEGG pathway of their KEGG reaction, so a group may be only a fragment of its pathway. Arrows are two-way because the pipeline did not curate directions.

1. Plasmanylcholine 2-acylhydrolase (MNXR47457_i), EC 3.1.1.4
   1-alkyl-sn-glycero-3-phosphocholine + fatty acid anion <=> 2-acyl-1-alkyl-sn-glycero-3-phosphocholine + H2O  (intracellular)
   Genes: HPSH112_04550

2. Acyl-CoA:1-alkyl-sn-glycero-3-phosphocholine O-acyltransferase (MNXR7814_i), EC 2.3.1.23, 2.3.1.63
   1-alkyl-sn-glycero-3-phosphocholine + acyl-CoA <=> CoA + 2-acyl-1-alkyl-sn-glycero-3-phosphocholine  (intracellular)
   Genes: HPSH112_04550

3. Plasmenylethanolamine 2-acylhydrolase (MNXR36416_i), EC 3.1.1.4
   1-(alk-1-enyl)-sn-glycero-3-phosphoethanolamine + fatty acid anion <=> 1-(alk-1-enyl)-2-acyl-sn-glycero-3-phosphoethanolamine + H2O  (intracellular)
   Genes: HPSH112_04550

4. Acyl-CoA:1-alkenylglycerophosphoethanolamine O-acyltransferase (MNXR26371_i), EC 2.3.1.121
   CoA + 1-(alk-1-enyl)-2-acyl-sn-glycero-3-phosphoethanolamine <=> acyl-CoA + 1-(alk-1-enyl)-sn-glycero-3-phosphoethanolamine  (intracellular)
   Genes: HPSH112_04550